AGORA2 Escherichia coli DEC13D: Fatty acid biosynthesis
Organism: Escherichia coli DEC13D
3 reactions and 1 gene.

- 3-Hydroxy-OPC4-CoA + NAD+ ⇌ 3-Oxo-OPC4-CoA + H+ + NADH in the cytosol. 3-Hydroxy-OPC4-CoA :NAD+ Oxidoreductase, encoded by BE23_RS10675.
- 3-Hydroxy-OPC6-CoA + NAD+ ⇌ 3-Oxo-OPC6-CoA + H+ + NADH in the cytosol. 3-Hydroxy-OPC6-CoA:NAD+ Oxidoreductase, encoded by BE23_RS10675.
- 3-Hydroxy-OPC8-CoA + NAD+ ⇌ 3-Oxo-OPC8-CoA + H+ + NADH in the cytosol. 3-Hydroxy-OPC8-CoA:NAD+ Oxidoreductase, encoded by BE23_RS10675.